GCF_003149285.1 (pascalaldo/bigg_models_data), a genome-scale metabolic model of an organism or community that the file does not name: subsystems with one or two reactions
The model file names no subsystems; reactions are grouped by the subsystem or pathway that their identifiers have in BiGG, VMH, KEGG or MetaCyc, so a group may be only a fragment of its pathway.

Alternate Carbon
1. 1,3-propanediol dehydrogenase (13PPDH2_1)
   H+ + L-Lactaldehyde + NADPH ⇌ 1,3-Propanediol + NADP+  (cytosol)
   Genes: CLOINNGCF_003149285_10665

Fatty Acid Metabolism
1. 2 4 dienoyl CoA reductase (24DECOAR)
   2 trans 4 cis decadienoyl CoA + H+ + NADPH → Trans-Dec-2-enoyl-CoA + NADP+  (cytosol)
   Genes: CLOINNGCF_003149285_00645
2. Fatty acid oxidation (tetradecanoate) (FAO1)
   ATP + 7 CoA + 6 FAD + 6 H2O + 6 NAD+ + Tetradecanoate (n-C14:0) → 7 Acetyl-CoA + AMP + 6 FADH2 + 6 H+ + 6 NADH + Diphosphate  (cytosol)

Pantothenate and CoA biosynthesis
1. 2-dehydropantoate formaldehyde-lyase (3-methyl-2-oxobutanoate-forming) (2DHPFALDL), EC 2.1.2.11, 4.1.2.12
   2-Dehydropantoate ⇌ 3-Methyl-2-oxobutanoate + Formaldehyde  (cytosol)

Aromatic Acid Breakdown
1. Aldehyde dehydrogenase  4 hydroxyphenylacetaldehyde  NAD (4HALDD), EC 1.2.1.53
   4-Hydroxyphenylacetaldehyde + H2O + NAD+ ⇌ 4-Hydroxyphenylacetate + 2 H+ + NADH  (cytosol)
   Genes: CLOINNGCF_003149285_14860

Energy Production and Conversion
1. Salicin 6-phosphate glucohydrolase (6PHBG2)
   H2O + Salicin 6-phosphate ⇌ 2-(Hydroxymethyl)phenol + Beta D glucose 6 phosphate  (cytosol)
   Genes: CLOINNGCF_003149285_12140
2. Glyceraldehyde-3-phosphate dehydrogenase (GAPD_1)
   Glyceraldehyde 3-phosphate + NAD+ + Phosphate → 3-Phospho-D-glyceroyl phosphate + NADH + H+  (cytosol)
   Genes: CLOINNGCF_003149285_01735

Riboflavin metabolism
1. Acid phosphatase (FMN) (ACP1_FMN), EC 3.1.3.102, 3.1.3.2
   FMN C17H19N4O9P + H2O → Phosphate + Riboflavin C17H20N4O6  (cytosol)
   Genes: CLOINNGCF_003149285_00260 or CLOINNGCF_003149285_08380 or CLOINNGCF_003149285_13760

Alternate Carbon, Butanediol Metabolism
1. Acetoin dehydrogenase (ACTD2)
   R Acetoin + CoA + NAD+ → Acetaldehyde + Acetyl-CoA + H+ + NADH  (cytosol)
   Genes: CLOINNGCF_003149285_08205 or CLOINNGCF_003149285_14345

aminophosphonate metabolism
1. 2 aminoethylphosphonate pyruvate transaminase (AEPPYRTA), EC 2.6.1.37
   2-Aminoethylphosphonate + Pyruvate → Phosphonoacetaldehyde + L-Alanine + H+  (cytosol)
   Genes: CLOINNGCF_003149285_17320
2. Phosphonoacetaldehyde hydrolase (PALDH), EC 3.11.1.1
   Phosphonoacetaldehyde + H2O → Acetaldehyde + Phosphate  (cytosol)
   Genes: CLOINNGCF_003149285_17320

Coenzymes and prosthetic groups
1. 4 amino 5 hydroxymethyl 2 methylpyrimidine synthetase (AHMMPS_1)
   5-amino-1-(5-phospho-D-ribosyl)imidazole + H2O → 4-Amino-5-hydroxymethyl-2-methylpyrimidine + Glycolaldehyde + 0.5 O2 + Phosphate  (cytosol)
   Genes: CLOINNGCF_003149285_06840

Purine metabolism (De novo)
1. Phosphoribosylaminoimidazole carboxylase  ATP dependent (AIRC1)
   5-amino-1-(5-phospho-D-ribosyl)imidazole + ATP + CO2 + H2O → 5-amino-1-(5-phospho-D-ribosyl)imidazole-4-carboxylate + ADP + 2 H+ + Phosphate  (cytosol)
   Genes: CLOINNGCF_003149285_20510
2. Phosphoribosylamine---glycine ligase (PPRGL), EC 6.3.4.13
   ATP + Glycine + 5-Phospho-beta-D-ribosylamine ⇌ ADP + N1-(5-Phospho-D-ribosyl)glycinamide + H+ + Phosphate  (cytosol)
   Genes: CLOINNGCF_003149285_03430

IMP Biosynthesis
1. Phosphoribosylaminoimidazole carboxylase (AIRCr), EC 4.1.1.21
   5-amino-1-(5-phospho-D-ribosyl)imidazole + CO2 ⇌ 5-amino-1-(5-phospho-D-ribosyl)imidazole-4-carboxylate + H+  (cytosol)
   Genes: CLOINNGCF_003149285_20510

Vitamin B12 and protoheme metabolism
1. SAMU3
   S-Adenosyl-L-methionine + 7 H+ + Uroporphyrinogen III → S-Adenosyl-L-homocysteine + Precorrin-1  (cytosol)
   Genes: CLOINNGCF_003149285_05510
2. ALMPC
   S-Adenosyl-L-methionine + Precorrin-1 → S-Adenosyl-L-homocysteine + Dihydrosirohydrochlorin + 8 H+  (cytosol)
   Genes: CLOINNGCF_003149285_05510

Cofactor and Prosthetic Group Biosynthesis, Pantothenate and CoA Biosynthesis
1. ATP:pantetheine-4'-phosphate adenylyltransferase (APPAT), EC 2.7.7.3
   ATP + H+ + Pantetheine 4'-phosphate → Dephospho-CoA + Diphosphate  (cytosol)
   Genes: CLOINNGCF_003149285_05620

Aromatic Compound degradation
1. Benzoate CoA ligase (BCOALIG), EC 6.2.1.25
   ATP + Benzoate + CoA + 4 H+ → AMP + Benzoyl-CoA + Diphosphate  (cytosol)
2. Benzoylsuccinyl-CoA thiolase (BSCT)
   CoA + 4 H+ + O-Succinylbenzoyl-CoA ⇌ Benzoyl-CoA + Succinyl-CoA  (cytosol)

ROS Detoxification
1. Catalase (CAT), EC 1.11.1.21, 1.11.1.6
   2 Hydrogen peroxide → 2 H2O + O2  (cytosol)
   Genes: CLOINNGCF_003149285_10795

Cell Envelope Biosynthesis, Cellulose Metabolism
1. Cellulose synthase  UDP forming (CELLS)
   H2O [cytosol] + 4 UDPglucose [cytosol] → Cellulose (n=4 repeating units) [periplasm] + 4 H+ [cytosol] + 4 UDP [cytosol]

Alternate Carbon and Nitrogen source, Amines and Polyamines Metabolism
1. CHOLINE-SULFATASE-RXN (CHOLSH), EC 3.1.6.6
   Choline sulfate + H2O → Choline + H+ + Sulfate  (cytosol)
   Genes: CLOINNGCF_003149285_12890

Folate biosynthesis
1. Dihydroneopterin aldolase (DHNPA_1)
   Dihydroneopterin → 2 Amino 4 hydroxy 6 hydroxymethyl 7 8 dihydropteridine + Glycolaldehyde  (cytosol)
2. Dihydropteroate synthase (DHPS)
   2 Amino 4 hydroxy 6 hydroxymethyl 7 8 dihydropteridine + 4-Aminobenzoate → Dihydropteroate + H2O  (cytosol)

Energy Metabolism
1. Menaquinone:FAD oxidoreductase (FADMQOR)
   FADH2 + Menaquinone 8 → FAD + Menaquinol 8  (cytosol)
   Genes: CLOINNGCF_003149285_19450

Transport, solvent extrusion
1. Formaldehyde extrusion  pp (FALDtpp2)
   Formaldehyde [cytosol] + H+ [periplasm] → Formaldehyde [periplasm] + H+ [cytosol]
   Genes: CLOINNGCF_003149285_10340

Phosphate and sulfur
1. FMN dependent monooxygenase  sulfoacetate (FDMO5_1)
   Flavin mononucleotide reduced C17H21N4O9P + O2 + Sulfoacetate → FMN C17H19N4O9P + Glyoxylate + H2O + H+ + Sulfite  (cytosol)

Iron uptake and metabolism
1. Ferripyoverdine complex formation  P putida KT2440 specific (FE3PYOVDL2)
   Iron (Fe3+) + Pyoverdine P putida specific ⇌ Ferrypyoverdine P putida KT2440 specific  (extracellular space)
   Genes: none (spontaneous)
2. Mycobactin Fe loading reaction  spontaneous (MCBTFUexs)
   Iron (Fe3+) + Mycobactin T → Iron III chelated mycobactin T  (extracellular space)
   Genes: none (spontaneous)

Membrane bioenergetics
1. FMN reductase  NADPH dependent (FMNRy)
   FMN C17H19N4O9P + H+ + NADPH → Flavin mononucleotide reduced C17H21N4O9P + NADP+  (cytosol)
   Genes: CLOINNGCF_003149285_12490

Oxidoreduction of electron transfer metabolites
1. FNRR3
   Oxidized ferredoxin + Hydrogen → Reduced ferredoxin + 2 H+  (cytosol)
   Genes: CLOINNGCF_003149285_12615 or CLOINNGCF_003149285_14855
2. NADH dehydrogenase (ubiquinone-8 & 3.5 protons) (NADH6), EC 1.6.5.3
   4.5 H+ [cytosol] + NADH [cytosol] + Ubiquinone-8 [cytosol] → 3.5 H+ [extracellular space] + NAD+ [cytosol] + Ubiquinol-8 [cytosol]
   Genes: CLOINNGCF_003149285_01265

Cholesterol metabolism
1. Farnesyltranstransferase (FRTT), EC 2.5.1.29
   Farnesyl diphosphate + Isopentenyl diphosphate → Geranylgeranyl diphosphate + Diphosphate  (cytosol)
   Genes: CLOINNGCF_003149285_04580

Alternate Carbon source
1. D Galactosamine transport via PEPPyr  periplasm (GALAMPTSpp)
   D Galactosamine C6H13NO5 [periplasm] + Phosphoenolpyruvate [cytosol] → D Galactosamine 6 phosphate C6H14NO8P [cytosol] + Pyruvate [cytosol]
   Genes: CLOINNGCF_003149285_01805 and CLOINNGCF_003149285_13975 and CLOINNGCF_003149285_13980
2. N Acetyl D Galactosamine 6 phosphate isomerase (GALAM6PISO), EC 5.3.1.-
   D Galactosamine 6 phosphate C6H14NO8P + H2O → Ammonium + D-Tagatose 6-phosphate  (cytosol)
   Genes: CLOINNGCF_003149285_13985

Putative Transporters
1. 4-aminobutyrate/glutamate antiport (GLUABUTt7)
   4-Aminobutanoate [cytosol] + L-Glutamate [extracellular space] ⇌ 4-Aminobutanoate [extracellular space] + L-Glutamate [cytosol]
   Genes: CLOINNGCF_003149285_08820

Glyoxylate Metabolism
1. Glycerate kinase (GLYCK), EC 2.7.1.31
   ATP + (R)-Glycerate → 3-Phospho-D-glycerate + ADP + H+  (cytosol)
   Genes: CLOINNGCF_003149285_08000 or CLOINNGCF_003149285_11825
2. Glycolate dehydrogenase (NAD) (GLYCLTDx), EC 1.1.1.26, 1.1.1.29, 1.1.1.79
   Glyoxylate + H+ + NADH → Glycolate + NAD+  (cytosol)
   Genes: CLOINNGCF_003149285_14115

Glutathione metabolism
1. Glutathione hydralase (periplasmic) (GTHRDH_syn), EC 3.4.19.13
   Reduced glutathione + H2O → Cys Gly + L-Glutamate  (cytosol)
   Genes: CLOINNGCF_003149285_03585

Nitrite metabolism
1. Hydroxylamine reductase (HAMR), EC 1.7.1.10, 1.7.99.1
   2 H+ + Hydroxylamine + NADH ⇌ H2O + NAD+ + Ammonium  (cytosol)
   Genes: CLOINNGCF_003149285_09380

Glyoxylate and dicarboxylate metabolism
1. (3R)-3-Hydroxybutanoyl-CoA hydro-lyase (HBCHLR), EC 4.2.1.55
   (R)-3-Hydroxybutyryl-CoA ⇌ Crotonoyl-CoA + H2O  (cytosol)
   Genes: CLOINNGCF_003149285_19440

Citrate cycle (TCA cycle)
1. Isocitrate dehydrogenase (NAD) (ICDHx), EC 1.1.1.286, 1.1.1.41
   Isocitrate + NAD+ ⇌ 2-Oxoglutarate + CO2 + NADH  (cytosol)
   Genes: CLOINNGCF_003149285_15680

Polyprenyl Metabolism
1. IPDPUDCT
   Geranylgeranyl diphosphate + 7 Isopentenyl diphosphate + H+ → 7 Diphosphate + Undecaprenyl diphosphate  (cytosol)

Amino acid metabolism: Valine, Leucine and Isoleucine biosynthesis
1. Ketol-acid reductoisomerase (KARI_1)
   (S)-2-Aceto-2-hydroxybutanoate → (R)-3-Hydroxy-3-methyl-2-oxopentanoate  (cytosol)
   Genes: CLOINNGCF_003149285_06170
2. Ketol-acid reductoisomerase, (R)-2,3-Dihydroxy-3-methylpentanoate forming (KARI_23dhmp_1)
   (R)-3-Hydroxy-3-methyl-2-oxopentanoate + H+ + NADPH → (R)-2,3-Dihydroxy-3-methylpentanoate + NADP+  (cytosol)
   Genes: CLOINNGCF_003149285_06170

Terpenoid backbone biosynthesis
1. MECDPDH4E
   2-C-methyl-D-erythritol 2,4-cyclodiphosphate + Reduced ferredoxin + H+ ⇌ Oxidized ferredoxin + 1-hydroxy-2-methyl-2-(E)-butenyl 4-diphosphate + H2O  (cytosol)
   Genes: CLOINNGCF_003149285_04360

Methylglyoxal Metabolism
1. Methylglyoxal synthase (MGSA), EC 4.2.3.3
   Dihydroxyacetone phosphate → Methylglyoxal + Phosphate  (cytosol)
   Genes: none (spontaneous)

Inositol phosphate metabolism
1. Myo Inositol 1 phosphate synthase (MI1PS), EC 5.5.1.4
   D-Glucose 6-phosphate → 1D-myo-Inositol 1-phosphate  (cytosol)

Sulfur metabolism
1. Metanesulfonate reductase  NADPH2 (MSULR), EC 1.8.2.2
   Methanethiol + 3 H2O + 3 NADP+ ⇌ 4 H+ + Methanesulfonate + 3 NADPH  (cytosol)

Cofactor biosynthesis: Folate biosynthesis
1. 5, 10 methylenetetrahydrofolate reductase NADPH (MTHFR3_1), EC 1.5.1.20
   2 H+ + 5,10-Methylenetetrahydrofolate + NADPH → 5-Methyltetrahydrofolate + NADP+  (cytosol)
   Genes: CLOINNGCF_003149285_18395

beta-Alanine metabolism
1. Nalpha-(beta-alanyl)-L-histidine hydrolase IR (NBAHH_ir)
   L-Carnosine + H2O → Beta-Alanine + L-Histidine  (cytosol)
   Genes: CLOINNGCF_003149285_02865

Other
1. Ammomnium proton dissociation (NH3c)
   H+ + Ammonia ⇌ Ammonium  (cytosol)
   Genes: none (spontaneous)

Biomass and maintenance functions
1. Nucleoside-triphosphatase (ATP) (NTP1), EC 3.6.1.15, 3.6.1.3, 3.6.1.5, 3.6.1.8, 3.6.3.1, 3.6.3.10, 3.6.3.11, 3.6.3.12, 3.6.3.14, 3.6.3.15, 3.6.3.16, 3.6.3.17, 3.6.3.18, 3.6.3.19, 3.6.3.2, 3.6.3.20, 3.6.3.21, 3.6.3.22, 3.6.3.23, 3.6.3.24, 3.6.3.25, 3.6.3.26, 3.6.3.27, 3.6.3.28, 3.6.3.29, 3.6.3.3, 3.6.3.30, 3.6.3.31, 3.6.3.32, 3.6.3.33, 3.6.3.34, 3.6.3.35, 3.6.3.36, 3.6.3.37, 3.6.3.38, 3.6.3.39, 3.6.3.4, 3.6.3.40, 3.6.3.41, 3.6.3.42, 3.6.3.43, 3.6.3.44, 3.6.3.46, 3.6.3.47, 3.6.3.48, 3.6.3.49, 3.6.3.5, 3.6.3.50, 3.6.3.51, 3.6.3.52, 3.6.3.53, 3.6.3.54, 3.6.3.6, 3.6.3.7, 3.6.3.8, 3.6.3.9, 3.6.4.1, 3.6.4.10, 3.6.4.11, 3.6.4.12, 3.6.4.13, 3.6.4.2, 3.6.4.3, 3.6.4.4, 3.6.4.5, 3.6.4.6, 3.6.4.7, 3.6.4.8, 3.6.4.9
   ATP + H2O → ADP + H+ + Phosphate  (cytosol)
   Genes: CLOINNGCF_003149285_03775
2. ATP maintenance requirement (ATPM), EC 3.6.1.15, 3.6.1.3, 3.6.1.5
   ATP + H2O → ADP + H+ + Phosphate  (cytosol)

Nitrogen metabolism
1. Nitrite Reductase (NADPH) (NTRIR2y), EC 1.7.1.4
   5 H+ + 3 NADPH + Nitrite → 2 H2O + 3 NADP+ + Ammonium  (cytosol)
   Genes: CLOINNGCF_003149285_04440

Vitamins and Cofactor Biosynthesis
1. Phosphopantothenate-cysteine ligase (PPNCL), EC 6.3.2.5
   D-4'-Phosphopantothenate + CTP + L-Cysteine → N-((R)-4-Phosphopantothenoyl)-L-cysteine + CDP + H+ + Phosphate  (cytosol)
   Genes: CLOINNGCF_003149285_13435

CoA Biosynthesis
1. 4'-Phosphopantothenate:L-cysteine ligase (PPNCL3), EC 6.3.2.5
   D-4'-Phosphopantothenate + ATP + L-Cysteine → N-((R)-4-Phosphopantothenoyl)-L-cysteine + AMP + H+ + Diphosphate  (cytosol)
   Genes: CLOINNGCF_003149285_13435

Translation
1. Pseudouridylate synthase (PSUDS)
   Alpha-D-Ribose 5-phosphate + Uracil → H2O + Pseudouridine 5 phosphate  (cytosol)

Raffinose Metabolism
1. Raffinose hydrolyzing enzyme (RAFH), EC 3.2.1.26
   H2O + Raffinose → D-Fructose + Melibiose  (cytosol)
   Genes: CLOINNGCF_003149285_12655

Thiamine metabolism
1. Thiamin phosphatase (THMP), EC 3.1.3.2
   H2O + Thiamin monophosphate → Phosphate + Thiamin  (cytosol)

Tryptophan metabolism
1. Tryptophan transaminase (TRPTA), EC 2.6.1.27
   2-Oxoglutarate + L-Tryptophan ⇌ L-Glutamate + Indolepyruvate  (cytosol)
   Genes: CLOINNGCF_003149285_09580

Aminosugar metabolism
1. UDP-N-acetyl-D-glucosamine 2-epimerase (Hydrolysis) (UAG2EMA), EC 3.2.1.183, 5.1.3.14, 5.1.3.7
   H2O + UDP-N-acetyl-D-glucosamine ⇌ N-Acetyl-D-mannosamine + H+ + UDP  (cytosol)
   Genes: CLOINNGCF_003149285_11020
2. UDP-N-acetylglucosamine 4-epimerase (UAG4Ei), EC 5.1.3.2, 5.1.3.7
   UDP-N-acetyl-D-glucosamine ⇌ UDP-N-acetyl-D-galactosamine  (cytosol)
   Genes: CLOINNGCF_003149285_11020

Amino sugar and nucleotide sugar metabolism
1. UAGHD
   H+ + NADH + UDP-N-acetyl-3-O-(1-carboxyvinyl)-D-glucosamine → NAD+ + UDP-N-acetylmuramate  (cytosol)
   Genes: CLOINNGCF_003149285_10275

Channel-type facilitator
1. Cation Diffusion Facilitator (Cdf) Tcdb:2.A.4.2.3 (r2465_1)
   Zinc [extracellular space] → Zinc [cytosol]
   Genes: CLOINNGCF_003149285_06095 or CLOINNGCF_003149285_08035 or CLOINNGCF_003149285_11150